Glyoxylate and dicarboxylate metabolism - Agrobacterium tumefaciens S33
KEGG pathway ata00630
Organism: Agrobacterium tumefaciens S33 (Prokaryotes > Bacteria > Alphaproteobacteria > Agrobacterium)
Genes are placed on KEGG's reference pathway by orthology. The organism may not use every step.
Class: Metabolism > Carbohydrate metabolism

Glyoxylate cycle (module M00012, complete in this genome):
Step 1: Acetyl-CoA + Oxaloacetate <=> Citrate. Citrate + CoA <=> Acetyl-CoA + H2O + Oxaloacetate (R00351, EC 2.3.3.1). Catalysed by citrate synthase: gltA (AWN88_12245).
Step 2: Citrate <=> cis-Aconitate. Citrate <=> cis-Aconitate + H2O (R01325, EC 4.2.1.3). Catalysed by aconitate hydratase: AWN88_18305; aconitate hydratase 2 / 2-methylisocitrate dehydratase: AWN88_11060.
Step 3: cis-Aconitate <=> Isocitrate. Isocitrate <=> cis-Aconitate + H2O (R01900, EC 4.2.1.3). Catalysed by aconitate hydratase: AWN88_18305; aconitate hydratase 2 / 2-methylisocitrate dehydratase: AWN88_11060.
Step 4: Isocitrate => Glyoxylate. Isocitrate <=> Succinate + Glyoxylate (R00479, EC 4.1.3.1). Catalysed by isocitrate/methylisocitrate lyase: AWN88_22395.
Step 5: Acetyl-CoA + Glyoxylate <=> (S)-Malate. (S)-Malate + CoA <=> Acetyl-CoA + H2O + Glyoxylate (R00472, EC 2.3.3.9). Catalysed by malate synthase: AWN88_19265.
Step 6: (S)-Malate <=> Oxaloacetate. (S)-Malate + NAD+ <=> Oxaloacetate + NADH + H+ (R00342, EC 1.1.1.37). Catalysed by malate dehydrogenase: AWN88_18075.

Propanoyl-CoA metabolism, propanoyl-CoA => succinyl-CoA (module M00741, complete in this genome):
Step 1: Propanoyl-CoA => (S)-Methylmalonyl-CoA. ATP + Propanoyl-CoA + HCO3- <=> ADP + Orthophosphate + (S)-Methylmalonyl-CoA (R01859, EC 6.4.1.3). Catalysed by propionyl-CoA carboxylase alpha subunit: AWN88_08560; propionyl-CoA carboxylase beta subunit: AWN88_08540; acetyl-CoA/propionyl-CoA/long-chain acyl-CoA carboxylase, biotin carboxylase, biotin carboxyl carrier protein: AWN88_06580.
Step 2: (S)-Methylmalonyl-CoA => (R)-Methylmalonyl-CoA. (R)-Methylmalonyl-CoA <=> (S)-Methylmalonyl-CoA (R02765, EC 5.1.99.1). Catalysed by methylmalonyl-CoA/ethylmalonyl-CoA epimerase: AWN88_08570.
Step 3: (R)-Methylmalonyl-CoA <=> Succinyl-CoA (R00833, EC 5.4.99.2). Catalysed by methylmalonyl-CoA mutase: AWN88_08565.

Further reactions:
  Acetyl-CoA => Acetoacetyl-CoA. 2 Acetyl-CoA <=> CoA + Acetoacetyl-CoA (R00238, EC 2.3.1.9). Catalysed by acetyl-CoA C-acetyltransferase: AWN88_17545, AWN88_21875, AWN88_18700.
  Acetoacetyl-CoA => (R)-3-Hydroxybutanoyl-CoA. (R)-3-Hydroxybutanoyl-CoA + NADP+ <=> Acetoacetyl-CoA + NADPH + H+ (R01977, EC 1.1.1.36). Catalysed by acetoacetyl-CoA reductase: AWN88_18705.
  (2S)-Ethylmalonyl-CoA <=> (2R)-Ethylmalonyl-CoA (R09979, EC 5.1.99.1). Catalysed by methylmalonyl-CoA/ethylmalonyl-CoA epimerase: AWN88_08570.
  2-Phosphoglycolate => Glycolate. 2-Phosphoglycolate + H2O <=> Glycolate + Orthophosphate (R01334, EC 3.1.3.18). Catalysed by phosphoglycolate phosphatase: AWN88_13090, AWN88_23130, AWN88_12655.
  Glycolate + Oxygen <=> Glyoxylate + Hydrogen peroxide (R00475, EC 1.1.3.15). Catalysed by glycolate dehydrogenase FAD-linked subunit: AWN88_22955; glycolate dehydrogenase FAD-binding subunit: AWN88_22960; glycolate dehydrogenase iron-sulfur subunit: AWN88_22965.
  Hydrogen peroxide => Oxygen. 2 Hydrogen peroxide <=> Oxygen + 2 H2O (R00009, EC 1.11.1.6). Catalysed by catalase: AWN88_02030.
  Glycine => L-Serine. 5,10-Methylenetetrahydrofolate + Glycine + H2O <=> Tetrahydrofolate + L-Serine (R00945, EC 2.1.2.1). Catalysed by glycine hydroxymethyltransferase: glyA (AWN88_25410).
  Hydroxypyruvate => D-Glycerate. D-Glycerate + NAD+ <=> Hydroxypyruvate + NADH + H+ (R01388, EC 1.1.1.26, 1.1.1.29, 1.1.1.81). Catalysed by glyoxylate reductase: AWN88_20010; glycerate dehydrogenase: AWN88_06940; glyoxylate/hydroxypyruvate reductase: AWN88_05600, AWN88_04015.
  Hydroxypyruvate => D-Glycerate. D-Glycerate + NADP+ <=> Hydroxypyruvate + NADPH + H+ (R01392, EC 1.1.1.79, 1.1.1.81). Catalysed by glyoxylate/hydroxypyruvate reductase: AWN88_05600, AWN88_04015.
  Glycine => Ammonia. Glycine + Tetrahydrofolate + NAD+ <=> 5,10-Methylenetetrahydrofolate + Ammonia + CO2 + NADH + H+ (R01221, EC 1.4.1.27). Catalysed by glycine cleavage system P protein (glycine dehydrogenase): AWN88_12700; dihydrolipoyl dehydrogenase: AWN88_18040, AWN88_12320; glycine cleavage system T protein (aminomethyltransferase): gcvT (AWN88_12690); glycine cleavage system H protein: AWN88_12695.
  Oxalate => Formate. Oxalate <=> Formate + CO2 (R00522, EC 4.1.1.2). Catalysed by oxalate decarboxylase: AWN88_01795.
  Formate <=> CO2. Formate + NAD+ <=> H+ + CO2 + NADH (R00519, EC 1.17.1.9). Catalysed by formate dehydrogenase major subunit: AWN88_02175; formate dehydrogenase iron-sulfur subunit: AWN88_02180; formate dehydrogenase subunit delta: AWN88_02170; formate dehydrogenase subunit gamma: AWN88_02185.
  Glycolate <=> Glyoxylate. Glycolate + NADP+ <=> Glyoxylate + NADPH + H+ (R00465, EC 1.1.1.79). Catalysed by glyoxylate/hydroxypyruvate reductase: AWN88_05600, AWN88_04015.
  Glycolate => Glyoxylate. Glycolate + Acceptor <=> Glyoxylate + Reduced acceptor (R00476, EC 1.1.99.14). Catalysed by glycolate dehydrogenase FAD-linked subunit: AWN88_22955; glycolate dehydrogenase FAD-binding subunit: AWN88_22960; glycolate dehydrogenase iron-sulfur subunit: AWN88_22965.
  Glycolate <=> Glyoxylate. Glycolate + NAD+ <=> Glyoxylate + NADH + H+ (R00717, EC 1.1.1.26, 1.1.1.29). Catalysed by glyoxylate reductase: AWN88_20010; glycerate dehydrogenase: AWN88_06940.
  L-Glutamate => L-Glutamine. ATP + L-Glutamate + Ammonia <=> ADP + Orthophosphate + L-Glutamine (R00253, EC 6.3.1.2). Catalysed by glutamine synthetase: AWN88_20555, glnA (AWN88_13785), AWN88_22365, AWN88_15665.
  D-Glycerate <=> 2-Hydroxy-3-oxopropanoate. D-Glycerate + NAD+ <=> 2-Hydroxy-3-oxopropanoate + NADH + H+ (R01745, EC 1.1.1.60). Catalysed by 2-hydroxy-3-oxopropionate reductase: AWN88_10610.
  D-Glycerate <=> 2-Hydroxy-3-oxopropanoate. D-Glycerate + NADP+ <=> 2-Hydroxy-3-oxopropanoate + NADPH + H+ (R01747, EC 1.1.1.60). Catalysed by 2-hydroxy-3-oxopropionate reductase: AWN88_10610.
  D-Glycerate => 2-Phospho-D-glycerate. D-Glycerate + ATP <=> 2-Phospho-D-glycerate + ADP (R08572, EC 2.7.1.165). Catalysed by glycerate 2-kinase: AWN88_03045.
  Acetate => Acetyl-CoA. ATP + Acetate + CoA <=> AMP + Diphosphate + Acetyl-CoA (R00235, EC 6.2.1.1). Catalysed by acetyl-CoA synthetase: AWN88_18585.
  4-Hydroxy-2-oxoglutarate <=> Pyruvate + Glyoxylate (R00470, EC 4.1.3.42). Catalysed by 2-dehydro-3-deoxyphosphogluconate aldolase / (4S)-4-hydroxy-2-oxoglutarate aldolase: AWN88_10130.
  N-Formylderivatives => Formate. N-Formyl-L-glutamate + H2O <=> Formate + L-Glutamate (R00525, EC 3.5.1.68). Catalysed by N-formylglutamate deformylase: AWN88_06670.
  N-Formylderivatives => Formate. 10-Formyltetrahydrofolate + H2O <=> Formate + Tetrahydrofolate (R00944, EC 3.5.1.10). Catalysed by formyltetrahydrofolate deformylase: purU (AWN88_17185), purU (AWN88_09455).
  meso-Tartaric acid <=> 2-Hydroxy-3-oxosuccinate. meso-Tartaric acid + NAD+ <=> 2-Hydroxy-3-oxosuccinate + NADH + H+ (R02545, EC 1.1.1.93). Catalysed by tartrate dehydrogenase/decarboxylase / D-malate dehydrogenase: AWN88_04030, AWN88_00325.
  (R,R)-Tartaric acid <=> 2-Hydroxy-3-oxosuccinate. (R,R)-Tartaric acid + NAD+ <=> 2-Hydroxy-3-oxosuccinate + NADH + H+ (R06180, EC 1.1.1.93). Catalysed by tartrate dehydrogenase/decarboxylase / D-malate dehydrogenase: AWN88_04030, AWN88_00325.

Compounds on the reference map, across all species:
Oxygen; CO2; Ammonia; Pyruvate; Acetyl-CoA; L-Glutamate; 2-Oxoglutarate; Hydrogen peroxide; Acetate; Oxaloacetate; Glycine; Succinate; Glyoxylate; Formate; L-Glutamine; L-Serine; Succinyl-CoA; Propanoyl-CoA; Glycerone phosphate; Butanoyl-CoA; (S)-Malate; Citrate; Glycolate; Hydroxypyruvate; 3-Phospho-D-glycerate; Oxalate; D-Glycerate; Glycolaldehyde; Isocitrate; Oxalyl-CoA; Acetoacetyl-CoA; cis-Aconitate; meso-Tartaric acid; 2-Phospho-D-glycerate; (S)-Methylmalonyl-CoA; Formyl-CoA; Crotonoyl-CoA; Pentanoyl-CoA; (R,R)-Tartaric acid; Dihydroxyfumarate; 2-Phosphoglycolate; 4-Hydroxy-2-oxoglutarate; 2-Hydroxy-3-oxopropanoate; D-Ribulose 1,5-bisphosphate; (R)-Methylmalonyl-CoA; Ethylene glycol; Mesaconate; 3-Ethylmalate; 3-Oxalomalate; 3-Propylmalate; Formyl phosphate; 2-Hydroxy-3-oxoadipate; 2-Hydroxy-3-oxosuccinate; trans-2,3-Epoxysuccinate; (R)-3-Hydroxybutanoyl-CoA; L-threo-3-Methylaspartate; L-Malyl-CoA; L-erythro-3-Methylmalyl-CoA; 2-Methylfumaryl-CoA; N-Formylderivatives; (2S)-Ethylmalonyl-CoA; (2S)-Methylsuccinyl-CoA; (2R)-Ethylmalonyl-CoA; D-Ribulose 1-phosphate

Modules complete in this genome:
  Glyoxylate cycle (M00012)
  Propanoyl-CoA metabolism, propanoyl-CoA => succinyl-CoA (M00741)
  Glycine cleavage system (M00621)

Related pathways:
  Glycolysis / Gluconeogenesis; Citrate cycle (TCA cycle); Pentose phosphate pathway; Ascorbate and aldarate metabolism; Fatty acid degradation; Purine metabolism; Alanine, aspartate and glutamate metabolism; Glycine, serine and threonine metabolism; Pyruvate metabolism; Carbon fixation by Calvin cycle; Vitamin B6 metabolism; Nitrogen metabolism
